978_or_mb1_mdr_rdr_dp_mb2_lib_bz_fix (JorgeAEP/JorgeEspejel_MasterThesis): Pentose phosphate pathway
Organism: an organism or community that the file does not name
13 reactions and 15 genes.
The model file names no subsystems; reactions are grouped by the subsystem or pathway that their identifiers have in BiGG, VMH, KEGG or MetaCyc, so a group may be only a fragment of its pathway.

reaction | equation | compartment | EC | gene rule | PMID
G6PDH2r: Glucose 6-phosphate dehydrogenase | D-Glucose 6-phosphate + NADP+ <-> 6-phospho-D-glucono-1,5-lactone + H+ + NADPH | cytosol | 1.1.1.363, 1.1.1.49 | JMOCGI_00295 or JMOCGI_02421 or JMOCGI_03482 | -
PGL: 6-phosphogluconolactonase | 6-phospho-D-glucono-1,5-lactone + H2O -> 6-Phospho-D-gluconate + H+ | cytosol | 3.1.1.31 | JMOCGI_00297 or JMOCGI_02346 | -
EDD: 6-phosphogluconate dehydratase | 6-Phospho-D-gluconate -> 2-Dehydro-3-deoxy-D-gluconate 6-phosphate + H2O | cytosol | 4.2.1.12 | JMOCGI_03481 | -
EDA: 2-dehydro-3-deoxy-phosphogluconate aldolase | 2-Dehydro-3-deoxy-D-gluconate 6-phosphate -> Glyceraldehyde 3-phosphate + Pyruvate | cytosol | 4.1.2.14, 4.1.2.55 | JMOCGI_02988 or JMOCGI_03480 | -
TALA: Transaldolase | Glyceraldehyde 3-phosphate + Sedoheptulose 7-phosphate <-> D-Erythrose 4-phosphate + D-Fructose 6-phosphate | cytosol | 2.2.1.2 | JMOCGI_00293 | -
TKT2: Transketolase | D-Erythrose 4-phosphate + D-Xylulose 5-phosphate <-> D-Fructose 6-phosphate + Glyceraldehyde 3-phosphate | cytosol | 2.2.1.1 | JMOCGI_00292 | -
TKT1: Transketolase | Alpha-D-Ribose 5-phosphate + D-Xylulose 5-phosphate <-> Glyceraldehyde 3-phosphate + Sedoheptulose 7-phosphate | cytosol | 2.2.1.1 | JMOCGI_00292 | -
GND: Phosphogluconate dehydrogenase | 6-Phospho-D-gluconate + NADP+ -> CO2 + NADPH + D-Ribulose 5-phosphate | cytosol | 1.1.1.351, 1.1.1.44 | JMOCGI_01778 or JMOCGI_02635 | -
RPE: Ribulose 5-phosphate 3-epimerase | D-Ribulose 5-phosphate <-> D-Xylulose 5-phosphate | cytosol | 5.1.3.1 | JMOCGI_04957 | -
PKETX: Phosphoketolase (xylulose-5-phosphate utilizing) | Phosphate + D-Xylulose 5-phosphate -> Acetyl phosphate + Glyceraldehyde 3-phosphate + H2O | cytosol | - | JMOCGI_00507 | -
RPI: Ribose-5-phosphate isomerase | Alpha-D-Ribose 5-phosphate <-> D-Ribulose 5-phosphate | cytosol | 5.3.1.6 | JMOCGI_04160 | -
G6PI: Glucose 6 phosphate isomerase | D-Glucose 6-phosphate <-> Beta D glucose 6 phosphate | cytosol | 5.1.3.15, 5.3.1.9 | - | -
G6PBDH: Beta-D-Glucose-6-phosphate NADP+ 1-oxoreductase | Beta D glucose 6 phosphate + NADP+ -> 6-phospho-D-glucono-1,5-lactone + H+ + NADPH | cytosol | 1.1.1.363, 1.1.1.49 | JMOCGI_02421 or JMOCGI_03482 | -

Genes: JMOCGI_02988, JMOCGI_03480, JMOCGI_03481, JMOCGI_02421, JMOCGI_03482, JMOCGI_00295, JMOCGI_01778, JMOCGI_02635, JMOCGI_00297, JMOCGI_02346, JMOCGI_00507, JMOCGI_04957, JMOCGI_04160, JMOCGI_00293, JMOCGI_00292